Cardiolipin Biosynthesis CL(i-12:0/13:0/a-15:0/a-21:0) (SMP0306080)

Organism: Mus musculus
Category: Metabolite Pathway / Metabolic

Description
Cardiolipin (CL) is an important component of the inner mitochondrial membrane where it constitutes about 20% of the total lipid composition. It is essential for the optimal function of numerous enzymes that are involved in mitochondrial energy metabolism (Wikipedia). Cardiolipin biosynthesis occurs mainly in the mitochondria, but there also exists an alternative synthesis route for CDP-diacylglycerol that takes place in the endoplasmic reticulum. This second route may supplement this pathway. All membrane-localized enzymes are coloured dark green in the image. First, dihydroxyacetone phosphate (or glycerone phosphate) from glycolysis is used by the cytosolic enzyme glycerol-3-phosphate dehydrogenase [NAD(+)] to synthesize sn-glycerol 3-phosphate. Second, the mitochondrial outer membrane enzyme glycerol-3-phosphate acyltransferase esterifies an acyl-group to the sn-1 position of sn-glycerol 3-phosphate to form 1-acyl-sn-glycerol 3-phosphate (lysophosphatidic acid or LPA). Third, the enzyme 1-acyl-sn-glycerol-3-phosphate acyltransferase converts LPA into phosphatidic acid (PA or 1,2-diacyl-sn-glycerol 3-phosphate) by esterifying an acyl-group to the sn-2 position of the glycerol backbone. PA is then transferred to the inner mitochondrial membrane to continue cardiolipin synthesis. Fourth, magnesium-dependent phosphatidate cytidylyltransferase catalyzes the conversion of PA into CDP-diacylglycerol. Fifth, CDP-diacylglycerol--glycerol-3-phosphate 3-phosphatidyltransferase synthesizes phosphatidylglycerophosphate (PGP). Sixth, phosphatidylglycerophosphatase and protein-tyrosine phosphatase dephosphorylates PGP to form phosphatidylglycerol (PG). Last, cardiolipin synthase catalyzes the synthesis of cardiolipin by transferring a phosphatidyl group from a second CDP-diacylglycerol to PG. It requires a divalent metal cation cofactor.

References
PMID 3027100, PMID 3755721, PMID 3015943, PMID 1721057, PMID 16682971, PMID 16141072